One subsystem of TRUNC_070 (petemeng/metagenomics-best-practices), a genome-scale metabolic model of an organism or community that the file does not name: 5 reactions and 1 gene.

1. ATP:cobinamide Cobeta-adenosyltransferase, EC 2.5.1.17
   ATP + Cobinamide <-> Triphosphate + Adenosyl cobinamide  (cytosol)
   Genes: TRUNC_070__k141_21507_76

2. ATP:cob(I)yrinic acid-a,c-diamide Cobeta-adenosyltransferase, EC 2.5.1.17
   ATP + Cob(I)yrinate diamide <-> Triphosphate + Adenosyl cobyrinate diamide  (cytosol)
   Genes: TRUNC_070__k141_21507_76

3. ATP:cob(I)alamin Co-beta-adenosyltransferase, EC 2.5.1.17
   ATP + Cbl <-> Triphosphate + Calomide  (cytosol)
   Genes: TRUNC_070__k141_21507_76

4. cob(I)alamin adenosyltransferase, EC 2.5.1.17
   H2O + ATP + Cbl -> H+ + Phosphate + PPi + Calomide  (cytosol)
   Genes: TRUNC_070__k141_21507_76

5. cob(II)yrinic acid-a,c-diamide:FMN oxidoreductase, EC 2.5.1.17
   FMNH2 + 2 Cob(II)yrinate diamide <-> 3 H+ + FMN + 2 Cob(I)yrinate diamide  (cytosol)
   Genes: TRUNC_070__k141_21507_76

Subsystem: adenosylcobinamide-GDP biosynthesis from cobyrinate a,c-diamide